Squalene and cholesterol synthesis in Escherichia coli KTE143
Subsystem of AGORA2 Escherichia coli KTE143, a genome-scale metabolic model of Escherichia coli KTE143, version 2.01. It holds 4 reactions and 7 genes.

1. Diphosphomevalonate Decarboxylase, Cytosol (DPMVDc)
   (R)-5-Diphosphomevalonate + ATP → ADP + CO2 + Isopentenyl diphosphate + phosphate  (cytosol)
   Genes: WP_000137652.1

2. Isopentenyl-Diphosphate D-Isomerase (IPDDI), EC 5.3.3.2
   Isopentenyl diphosphate ⇌ Dimethylallyl diphosphate  (cytosol)
   Genes: A1YW_RS07890 or WP_001192796.1

3. (2E,6E)-farnesyl-diphosphate diphosphate-lyase(alpha-farnesene-forming) (FDPDPL)
   Farnesyl diphosphate ⇌ alpha-Farnesene + Diphosphate  (cytosol)
   Genes: WP_001571713.1 or A1YW_RS10465

4. Mevalonate Kinase (ATP) Cytosol (MEVK1c)
   ATP + (R)-mevalonate → (R)-5-phosphonatomevalonate(3-) + ADP + H+  (cytosol)
   Genes: WP_001219315.1 or WP_000559085.1